iCHO3K_cho_generic (LewisLabUCSD/iCHO3K): NUCLEOTIDE METABOLISM (part 2 of 2)
Organism: an organism or community that the file does not name
224 reactions and 218 genes.

118. nucleoside-diphosphate kinase (ATP:dCDP), nuclear (NDPK7n), EC 2.7.4.6
   atp c10h12n5o13p3 + dcdp c9h12n3o10p2 <=> dctp c9h12n3o13p3 + adp c10h12n5o10p2  (nucleus)
   Genes: 100765914 or 100752880

119. dCTP diphosphatase, nuclear (DCTPDPn), EC 3.6.1.12, 3.6.1.65, 3.6.1.9
   dctp c9h12n3o13p3 + h2o => H+ + diphosphate + dcmp c9h12n3o7p  (nucleus)
   Genes: 100769832

120. Deoxycytidine kinase, nuclear (ATP) (DCK1n), EC 2.7.1.145, 2.7.1.213, 2.7.1.74
   atp c10h12n5o13p3 + deoxycytidine <=> H+ + adp c10h12n5o10p2 + dcmp c9h12n3o7p  (nucleus)
   Genes: 100751299

121. UMP kinase (dCTP),nuclear (UMPK6n)
   dctp c9h12n3o13p3 + ump c9h11n2o9p <=> dcdp c9h12n3o10p2 + udp c9h11n2o12p2  (nucleus)
   Genes: 100758717

122. nucleoside-diphosphate kinase (ATP:UDP), nuclear (NDPK2n), EC 2.7.4.6
   atp c10h12n5o13p3 + udp c9h11n2o12p2 <=> adp c10h12n5o10p2 + Uridine 5'-triphosphate  (nucleus)
   Genes: 100765914 or 100752880

123. UMP kinase (UTP),nuclear (UMPK3n)
   ump c9h11n2o9p + Uridine 5'-triphosphate <=> 2 udp c9h11n2o12p2  (nucleus)
   Genes: 100758717

124. UMP kinase (GTP),nuclear (UMPK4n)
   gtp c10h12n5o14p3 + ump c9h11n2o9p <=> udp c9h11n2o12p2 + gdp c10h12n5o11p2  (nucleus)
   Genes: 100758717

125. UMP kinase (dGTP),nuclear (UMPK7n)
   dgtp c10h12n5o13p3 + ump c9h11n2o9p <=> dgdp c10h12n5o10p2 + udp c9h11n2o12p2  (nucleus)
   Genes: 100758717

126. nucleoside-diphosphate kinase (ATP:dGDP), nuclear (NDPK5n), EC 2.7.4.6
   atp c10h12n5o13p3 + dgdp c10h12n5o10p2 <=> dgtp c10h12n5o13p3 + adp c10h12n5o10p2  (nucleus)
   Genes: 100765914 or 100752880

127. UMP kinase, nuclear (UMPKn), EC 2.7.4.14, 2.7.4.22, 2.7.4.4
   atp c10h12n5o13p3 + ump c9h11n2o9p <=> adp c10h12n5o10p2 + udp c9h11n2o12p2  (nucleus)
   Genes: 100758717

128. Deoxyadenosine deaminase, extracellular (DADAe), EC 3.5.4.4
   H+ + h2o + deoxyadenosine => ammonium + deoxyinosine  (extracellular space)
   Genes: 100756254

129. deoxyadenosine kinase, nuclear (DADNKn), EC 2.7.1.145, 2.7.1.74, 2.7.1.76
   atp c10h12n5o13p3 + 2-deoxyadenosine => H+ + adp c10h12n5o10p2 + damp(2-)  (nucleus)
   Genes: 100736551

130. deoxycytidine kinase, mitochondrial (DCK1mi)
   atp c10h12n5o13p3 + deoxycytidine => H+ + adp c10h12n5o10p2 + dcmp c9h12n3o7p  (mitochondrion)
   Genes: 100766785

131. cytidylate kinase (dCMP),mitochondrial (CYTK2m), EC 2.7.4.13, 2.7.4.14, 2.7.4.25
   atp c10h12n5o13p3 + dcmp c9h12n3o7p <=> adp c10h12n5o10p2 + dcdp c9h12n3o10p2  (mitochondrion)
   Genes: 100754791

132. nucleoside-diphosphate kinase (ATP:dCDP), mitochondrial (NDPK7m), EC 2.7.4.6
   atp c10h12n5o13p3 + dcdp c9h12n3o10p2 <=> adp c10h12n5o10p2 + dctp c9h12n3o13p3  (mitochondrion)
   Genes: 100763307 or 100757593 or 100752009

133. dCTP diphosphatase, mitochondrial (DCTPDPm), EC 3.6.1.12, 3.6.1.65, 3.6.1.9
   h2o + dctp c9h12n3o13p3 => H+ + diphosphate + dcmp c9h12n3o7p  (mitochondrion)
   Genes: 100769832

134. deoxycytidine deaminase, nuclear (DCYTDn), EC 3.5.4.5
   H+ + h2o + deoxycytidine => deoxyuridine + ammonium  (nucleus)
   Genes: 100689250

135. deoxyguanosine kinase (DGNSKm), EC 2.7.1.113, 2.7.1.145, 2.7.1.74
   atp c10h12n5o13p3 + deoxyguanosine => H+ + adp c10h12n5o10p2 + dgmp c10h12n5o7p  (mitochondrion)
   Genes: 100769222

136. deoxyguanylate kinase (dGMP:dATP) (mitochondrial) (DGK2m)
   datp c10h12n5o12p3 + dgmp c10h12n5o7p <=> dadp c10h12n5o9p2 + dgdp c10h12n5o10p2  (mitochondrion)

137. nucleoside-diphosphate kinase (ATP:dADP), mitochondrial (NDPK8m), EC 2.7.4.6
   atp c10h12n5o13p3 + dadp c10h12n5o9p2 <=> adp c10h12n5o10p2 + datp c10h12n5o12p3  (mitochondrion)
   Genes: 100763307 or 100757593 or 100752009

138. dATP diphosphatase, mitochondrial (DATPDPm), EC 3.6.1.19, 3.6.1.9
   h2o + datp c10h12n5o12p3 => H+ + diphosphate + damp(2-)  (mitochondrion)
   Genes: 100769832

139. nucleoside-diphosphate kinase (ATP:dGDP), mitochondrial (NDPK5m), EC 2.7.4.6
   atp c10h12n5o13p3 + dgdp c10h12n5o10p2 <=> adp c10h12n5o10p2 + dgtp c10h12n5o13p3  (mitochondrion)
   Genes: 100763307 or 100757593 or 100752009

140. inosine diphosphate phosphatase (DIDP), EC 3.6.1.64
   h2o + didp; 2'-deoxyinosine-5'-diphosphate(3-) => H+ + phosphate + dimp c10h12n4o7p  (cytosol)
   Genes: 100768978

141. 5'-nucleotidase (dIMP) (NTD12)
   h2o + dimp c10h12n4o7p => phosphate + deoxyinosine  (cytosol)
   Genes: 100757075 or 100753496

142. Dinucleosidetriphosphatase (DNTP), EC 3.6.1.29
   h2o + p1,p3-bis(5-adenosyl) triphosphate => amp c10h12n5o7p + 2 H+ + adp c10h12n5o10p2  (cytosol)
   Genes: 100755382 or 100763274

143. deoxyuridine kinase (ATP:Deoxyuridine) (DURIK1), EC 2.7.1.145, 2.7.1.21
   atp c10h12n5o13p3 + deoxyuridine => H+ + adp c10h12n5o10p2 + dump c9h11n2o8p  (cytosol)
   Genes: 100689285 or 100766785

144. deoxyuridine phosphorylase (DURIPP), EC 2.4.2.1, 2.4.2.2, 2.4.2.3
   phosphate + deoxyuridine <=> 2-deoxy-d-ribose 1-phosphate + uracil  (cytosol)
   Genes: 100758277

145. guanosine kinase (mitochondrial) (GSNKm), EC 2.7.1.73
   atp c10h12n5o13p3 + guanosine => H+ + adp c10h12n5o10p2 + gmp(3-)  (mitochondrion)

146. guanylate kinase (GMP:ATP), mitochondrial (GK1m), EC 2.7.4.8
   atp c10h12n5o13p3 + gmp(3-) <=> adp c10h12n5o10p2 + gdp c10h12n5o11p2  (mitochondrion)
   Genes: 100770439

147. guanylate cyclase (GUACYC), EC 4.6.1.1, 4.6.1.2
   gtp c10h12n5o14p3 => diphosphate + 3',5'-cyclic gmp  (cytosol)
   Genes: 100750501 or 100752423 or 100754759 or 100755503 or 100757969 or 100772356 or 100774587 or ((100769238 or 100768699) and (100772822 or 100752832))

148. 3',5'-cyclic-nucleotide phosphodiesterase (PDE4), EC 3.1.4.17, 3.1.4.35
   h2o + 3',5'-cyclic gmp => H+ + gmp c10h12n5o8p  (cytosol)
   Genes: 100689193 or 100750420 or 100751551 or 100755315 or 100756511 or 100765436 or 100762910 or 100774584 or 100774969 or 100775064 or (((100766007 and 100762641) or 100752813) and 100764811 and 100762580)

149. Nucleoside-Triphosphate Diphosphatase (HMR_3966)
   h2o + atp c10h12n5o13p3 => H+ + amp c10h12n5o7p + diphosphate  (mitochondrion)
   Genes: 100768122

150. Exodeoxyribonuclease Iii (HMR_7163)
   h2o + DNA => 0.2 dgmp c10h12n5o7p + 0.3 dtmp c10h13n2o8p + 0.3 damp c10h12n5o6p + 0.2 dcmp c9h12n3o7p  (cytosol)
   Genes: 100756835 or 100761098 or 100771308 or 100761854

151. 2-deoxynucleoside 5-phosphate N-hydrolase (DNPH1)
   2 h2o + dgmp c10h12n5o7p => d-ribitol 5-phosphate + guanine  (cytosol)
   Genes: 100756461

152. 5'-nucleotidase (dGMP) (NTD8), EC 3.1.3.5, 3.1.3.89
   h2o + dgmp c10h12n5o7p => phosphate + deoxyguanosine  (cytosol)
   Genes: 100765193 or 100757075 or 100755966 or 100772070 or 100768928 or 100759374

153. deoxyguanosine kinase (r0456)
   atp c10h12n5o13p3 + deoxyguanosine => H+ + adp c10h12n5o10p2 + dgmp c10h12n5o7p  (cytosol)
   Genes: 100769222

154. insosine kinase, mitochondrial (INSKm), EC 2.7.1.73
   atp c10h12n5o13p3 + inosine => H+ + adp c10h12n5o10p2 + IMP  (mitochondrion)

155. nucleoside-diphosphatase (IDP), extracellular (NDP10ex), EC 3.6.1.5, 3.6.1.6, 3.6.1.64
   h2o + idp c10h11n4o11p2 => H+ + phosphate + imp c10h11n4o8p  (extracellular space)
   Genes: 100767250 or 100762593 or 100755122 or 100772668

156. nucleoside-diphosphatase (GDP) (NDP3), EC 3.6.1.42, 3.6.1.5, 3.6.1.6
   h2o + gdp c10h12n5o11p2 => H+ + phosphate + gmp c10h12n5o8p  (cytosol)
   Genes: 100768978

157. nucleoside-diphosphatase (GDP), extracellular (NDP3ex), EC 3.6.1.42, 3.6.1.5, 3.6.1.6
   h2o + gdp c10h12n5o11p2 => H+ + phosphate + gmp c10h12n5o8p  (extracellular space)
   Genes: 100767250 or 100762593 or 100755122 or 100772668

158. 5'-nucleotidase (GMP), extracellular (NTD9e), EC 3.1.3.5
   h2o + gmp c10h12n5o8p => phosphate + guanosine  (extracellular space)
   Genes: 100759374 or 100757075

159. nucleoside-diphosphatase (GDP), Golgi apparatus (NDP3g), EC 3.6.1.42, 3.6.1.5, 3.6.1.6
   gdp c10h12n5o11p2 + h2o => H+ + gmp c10h12n5o8p + phosphate  (Golgi apparatus)
   Genes: 100771637

160. nucleoside-diphosphatase (UDP), endoplasmic reticulum (NDP7er), EC 3.1.3.2, 3.6.1.5, 3.6.1.6
   h2o + udp c9h11n2o12p2 => H+ + phosphate + ump c9h11n2o9p  (endoplasmic reticulum)
   Genes: 100771637 or 100767250 or 100751454

161. nucleoside-diphosphatase (UDP), Golgi apparatus (NDP7g), EC 3.1.3.2, 3.6.1.5, 3.6.1.6
   udp c9h11n2o12p2 + h2o => H+ + phosphate + ump c9h11n2o9p  (Golgi apparatus)
   Genes: 100771637

162. nucleoside-diphosphatase (UTP), extracellular (NDP8ex), EC 3.1.3.2, 3.6.1.15, 3.6.1.39
   h2o + Uridine 5'-triphosphate => H+ + phosphate + udp c9h11n2o12p2  (extracellular space)
   Genes: 100767250 or 100762593 or 100755122 or 100772668

163. nucleoside-diphosphatase (UDP), extracellular (NDP7ex), EC 3.1.3.2, 3.6.1.5, 3.6.1.6
   h2o + udp c9h11n2o12p2 => H+ + phosphate + ump c9h11n2o9p  (extracellular space)
   Genes: 100767250 or 100762593 or 100755122 or 100772668

164. 5'-nucleotidase (UMP), extracellular (NTD2e), EC 3.1.3.5
   h2o + ump c9h11n2o9p => phosphate + uridine  (extracellular space)
   Genes: 100759374

165. nucleoside-diphosphate kinase (ATP:GDP) (NDPK1), EC 2.7.4.6
   atp c10h12n5o13p3 + gdp c10h12n5o11p2 <=> adp c10h12n5o10p2 + gtp c10h12n5o14p3  (cytosol)
   Genes: 100765627 or 100762945 or 100752009 or 100752880

166. nucleoside-diphosphate kinase (ATP:dIDP) (NDPK10), EC 2.7.4.6
   atp c10h12n5o13p3 + didp; 2'-deoxyinosine-5'-diphosphate(3-) <=> adp c10h12n5o10p2 + ditp(4-)  (cytosol)
   Genes: 100765627 or 100762945 or 100752009 or 100752880

167. Nucleoside triphosphate pyrophosphorylase (ditp) (NTPP10), EC 3.6.1.-, 3.6.1.66
   h2o + ditp(4-) => H+ + diphosphate + dimp c10h12n4o7p  (cytosol)
   Genes: 100768122

168. nucleoside-diphosphate kinase (ATP:dIDP), mitochondrial (NDPK10m), EC 2.7.4.6
   atp c10h12n5o13p3 + didp; 2'-deoxyinosine-5'-diphosphate(3-) <=> adp c10h12n5o10p2 + ditp(4-)  (mitochondrion)
   Genes: 100763307 or 100757593 or 100752009

169. nucleoside-diphosphate kinase (ATP:dIDP), nuclear (NDPK10n), EC 2.7.4.6
   atp c10h12n5o13p3 + didp; 2'-deoxyinosine-5'-diphosphate(3-) <=> adp c10h12n5o10p2 + ditp(4-)  (nucleus)
   Genes: 100765914 or 100752880

170. nucleoside-diphosphate kinase (ATP:GDP), mitochondrial (NDPK1m), EC 2.7.4.6
   atp c10h12n5o13p3 + gdp c10h12n5o11p2 <=> adp c10h12n5o10p2 + gtp c10h12n5o14p3  (mitochondrion)
   Genes: 100763307 or 100757593 or 100752009

171. nucleoside-diphosphate kinase (ATP:GDP), nuclear (NDPK1n), EC 2.7.4.6
   atp c10h12n5o13p3 + gdp c10h12n5o11p2 <=> adp c10h12n5o10p2 + gtp c10h12n5o14p3  (nucleus)
   Genes: 100765914 or 100752880

172. nucleoside-diphosphate kinase (ATP:UDP), mitochondrial (NDPK2m), EC 2.7.4.6
   atp c10h12n5o13p3 + UDP <=> adp c10h12n5o10p2 + Uridine 5'-triphosphate  (mitochondrion)
   Genes: 100763307 or 100757593 or 100752009

173. nucleoside-diphosphate kinase (ATP:dTDP), mitochondrial (NDPK4m), EC 2.7.4.6
   atp c10h12n5o13p3 + dtdp c10h13n2o11p2 <=> adp c10h12n5o10p2 + dttp c10h13n2o14p3  (mitochondrion)
   Genes: 100763307 or 100757593 or 100752009

174. dTTP diphosphatase, mitochondrial (DTTPDPm), EC 3.6.1.19, 3.6.1.9
   h2o + dttp c10h13n2o14p3 => H+ + diphosphate + dtmp c10h13n2o8p  (mitochondrion)
   Genes: 100769832

175. 5'-nucleotidase (dTMP), mitochondrial (NTD5m), EC 3.1.3.35, 3.1.3.5, 3.1.3.89
   h2o + dtmp c10h13n2o8p => phosphate + thymidine c10h14n2o5  (mitochondrion)
   Genes: 100767091

176. thymidine kinase (ATP:thymidine) (TMDK1m), EC 2.7.1.145, 2.7.1.21
   atp c10h12n5o13p3 + thymidine c10h14n2o5 => H+ + adp c10h12n5o10p2 + dtmp c10h13n2o8p  (mitochondrion)
   Genes: 100766785

177. nucleoside-diphosphate kinase (ATP:dTDP), nuclear (NDPK4n), EC 2.7.4.6
   atp c10h12n5o13p3 + dtdp c10h13n2o11p2 <=> dttp c10h13n2o14p3 + adp c10h12n5o10p2  (nucleus)
   Genes: 100765914 or 100752880

178. dTTP diphosphatase, nuclear (DTTPDPn), EC 3.6.1.19, 3.6.1.9
   dttp c10h13n2o14p3 + h2o => H+ + diphosphate + DTMP  (nucleus)
   Genes: 100769832

179. nucleoside-diphosphate kinase (ATP:dUDP), nuclear (NDPK6n), EC 2.7.4.6
   atp c10h12n5o13p3 + dudp c9h11n2o11p2 <=> adp c10h12n5o10p2 + dutp c9h11n2o14p3  (nucleus)
   Genes: 100765914 or 100752880

180. dUTP diphosphatase, nuclear (DUTPDPn), EC 3.6.1.-, 3.6.1.23, 3.6.1.9
   h2o + dutp c9h11n2o14p3 => H+ + diphosphate + dump c9h11n2o8p  (nucleus)
   Genes: 100761578

181. nucleoside-diphosphate kinase (ATP:IDP), mitochondrial (NDPK9m), EC 2.7.4.6
   atp c10h12n5o13p3 + idp(3-) <=> adp c10h12n5o10p2 + itp(3-)  (mitochondrion)
   Genes: 100763307 or 100757593 or 100752009

182. nucleoside-diphosphate kinase (ATP:IDP), nuclear (NDPK9n), EC 2.7.4.6
   atp c10h12n5o13p3 + idp c10h11n4o11p2 <=> adp c10h12n5o10p2 + itp c10h11n4o14p3  (nucleus)
   Genes: 100765914 or 100752880

183. 5'-nucleotidase (UMP), mitochondrial (NTD2m), EC 3.1.3.5
   h2o + ump(2-) => phosphate + uridine  (mitochondrion)
   Genes: 100767091

184. 5'-nucleotidase (CMP), extracellular (NTD4e), EC 3.1.3.5, 3.1.3.91
   h2o + cmp c9h12n3o8p => cytidine + phosphate  (extracellular space)
   Genes: 100759374 or 100757075

185. 5'-nucleotidase (AMP) (NTD7), EC 3.1.3.5
   amp c10h12n5o7p + h2o => phosphate + adenosine  (cytosol)
   Genes: 100765193 or 100755966 or 100757075 or 100772070 or 100768928

186. adenosine kinase (ADNK1), EC 2.7.1.20, 2.7.1.74
   atp c10h12n5o13p3 + adenosine => amp c10h12n5o7p + H+ + adp c10h12n5o10p2  (cytosol)
   Genes: 100736551

187. 5'-nucleotidase (AMP), extracellular (NTD7e), EC 3.1.3.5
   h2o + amp c10h12n5o7p => adenosine + phosphate  (extracellular space)
   Genes: 100759374 or 100757075

188. nucleoside-triphosphatase (GTP) (NTP3e), EC 3.6.1.15, 3.6.1.5, 3.6.5.1
   h2o + gtp c10h12n5o14p3 => H+ + phosphate + gdp c10h12n5o11p2  (extracellular space)
   Genes: 100767250 or 100762593 or 100755122 or 100772668 or 100763065

189. Nucleoside triphosphate pyrophosphorylase (xtp) (NTPP11), EC 3.6.1.-, 3.6.1.66
   h2o + XTP => H+ + diphosphate + xanthosine 5'-phosphate  (cytosol)
   Genes: 100768122

190. 3',5'-cyclic-nucleotide phosphodiesterase,Golgi (PDE1g), EC 3.1.4.17, 3.1.4.53
   h2o + camp c10h11n5o6p => H+ + amp c10h12n5o7p  (Golgi apparatus)
   Genes: 100751551

191. 3',5'-cyclic-nucleotide phosphodiesterase, Golgi (PDE4g), EC 3.1.4.17, 3.1.4.35
   h2o + 3',5'-cyclic gmp => H+ + gmp c10h12n5o8p  (Golgi apparatus)
   Genes: 100751551

192. 3',5'-cyclic-nucleotide phosphodiesterase, Nucleus (PDE4n)
   h2o + 3',5'-cyclic gmp => H+ + gmp c10h12n5o8p  (nucleus)
   Genes: 100765436

193. PpGpp phosphohydrolase (PpGppP)
   diphosphate + gdp c10h12n5o11p2 <=> h2o + guanosine 3,5-bis(diphosphate)  (cytosol)
   Genes: 100764720

194. polyphosphate phosphohydrolase (PPPPH)
   H+ + phosphate + guanosine 3,5-bis(diphosphate) <=> h2o + guanosine 3-diphosphate 5-triphosphate  (cytosol)

195. hypoxanthine dehydrogenase (r0394)
   h2o + NAD+ + hypoxanthine => H+ + NADH + xanthine  (cytosol)
   Genes: 100766626

196. sulfate adenylyltransferase (SADT), EC 2.7.7.4
   atp c10h12n5o13p3 + H+ + sulfate => diphosphate + adenosine 5'-phosphosulfate  (cytosol)
   Genes: 100764888 or 100762413

197. adenylyl-sulfate kinase (ADSK), EC 2.7.1.25
   atp c10h12n5o13p3 + adenosine 5'-phosphosulfate => H+ + adp c10h12n5o10p2 + 3'-phosphoadenosine 5'-phosphosulfate; (2r,3s,4r,5r)-5-(6-amino-9h-purin-9-yl)-4-hydroxy-2-({[(sulfonatooxy)phosphinato]oxy}methyl)oxolan-3-yl phosphate  (cytosol)
   Genes: 100764888 or 100762413

198. 3',5'-bisphosphate nucleotidase (paps) (BPNT2), EC 3.1.3.7
   h2o + 3'-phosphoadenosine 5'-phosphosulfate; (2r,3s,4r,5r)-5-(6-amino-9h-purin-9-yl)-4-hydroxy-2-({[(sulfonatooxy)phosphinato]oxy}methyl)oxolan-3-yl phosphate => phosphate + adenosine 5'-phosphosulfate  (cytosol)
   Genes: 100774047

199. sulfate adenylyltransferase, nuclear (SADTn), EC 2.7.7.4
   H+ + atp c10h12n5o13p3 + sulfate => diphosphate + 5'-adenylyl sulfate(2-)  (nucleus)
   Genes: 100762413 or 100764888

200. adenylyl-sulfate kinase, nuclear (ADSKn), EC 2.7.1.25
   atp c10h12n5o13p3 + 5'-adenylyl sulfate(2-) => H+ + adp c10h12n5o10p2 + 3'-phosphoadenosine 5'-phosphosulfate; (2r,3s,4r,5r)-5-(6-amino-9h-purin-9-yl)-4-hydroxy-2-({[(sulfonatooxy)phosphinato]oxy}methyl)oxolan-3-yl phosphate  (nucleus)
   Genes: 100762413 or 100764888

201. thymidine kinase (ATP:thymidine) (TMDK1), EC 2.7.1.145, 2.7.1.21
   atp c10h12n5o13p3 + thymidine c10h14n2o5 => H+ + adp c10h12n5o10p2 + dtmp c10h13n2o8p  (cytosol)
   Genes: 100766785 or 100689285

202. thioredoxin reductase (NADPH) (TRDRm), EC 1.6.4.5, 1.8.1.9
   H+ + NADPH + oxidized thioredoxin => NADP+ + reduced thioredoxin  (mitochondrion)
   Genes: 100770105 or 100770343

203. UDP-D-glucuronate decarboxylase, Golgi apparatus (UDPGLDCg), EC 4.1.1.35
   H+ + udp-d-glucuronate => udp-d-xylose + co2  (Golgi apparatus)
   Genes: 100763471

204. UMP Kinase, mitochondrial (UMPKm), EC 2.7.4.14, 2.7.4.22, 2.7.4.4
   atp c10h12n5o13p3 + ump(2-) <=> adp c10h12n5o10p2 + UDP  (mitochondrion)
   Genes: 100754791

205. alkaline phosphatase (extracellular) (r0242), EC 3.1.3, 3.1.3.1, 3.1.3.2
   h2o + dihydroxyacetone phosphate <=> phosphate + dihydroxyacetone  (extracellular space)
   Genes: 100771587

206. Lidocaine amidohydrolase (LIDOAMH), EC 3.1.1.1
   h2o + lidocaine <=> H+ + n,n-diethylglycine + 2,6-dimethylaniline  (extracellular space)
   Genes: 100757439 or 100759544 or 100759838 or 100761399 or 100761459 or 100761747 or 100763140 or 100763617 or 100764100 or 100764594 or 100764981 or 100765081 or 100765464 or 100765571 or 100765753 or 100766045 or 100766249 or 100766339 or 100766630 or 100769145 or 100769250 or 100769432 or 100769715 or 100769732 or 100770009 or 100770025 or 100770294 or 100770313 or 100754101

207. Ferritin (r0016), EC 1.16.3.1
   4 H+ + o2 + 4 iron (fe2+) => 2 h2o + 4 iron (fe3+)  (extracellular space)
   Genes: 100753849 or (100689102 and (100753846 or 100764157) and 100754527)

208. Lactose 6-phosphate galactohydrolase (r0380)
   h2o + lactose-6p <=> phosphate + lactose c12h22o11  (extracellular space)
   Genes: 100767446

209. (5-Glutamyl)-peptide:amino-acid 5-glutamyltransferase (r0648), EC 2.3.2.2
   H+ + l-glutamate(1-) + 3-Cyano-L-alanine <=> h2o + gamma-glutamyl-beta-cyanoalanine  (extracellular space)
   Genes: 100763802 or 100764088 or 100758668 or 100752303

210. (5-Glutamyl)-peptide:amino-acid 5-glutamyltransferase (r0649), EC 2.3.2.2
   H+ + l-glutamate(1-) + 3-Cyano-L-alanine <=> co2 + h2o + gamma-glutamyl-3-aminopropiononitrile  (extracellular space)
   Genes: 100763802 or 100764088 or 100758668 or 100752303

211. 2-Amino-4-hydroxy-6-(erythro-1,2,3-trihydroxypropyl) dihydropteridine triphosphate phosphohydrolase (alkaline optimum) (r0707), EC 3.1.3.1
   3 h2o + 2-amino-4-hydroxy-6-(erythro-1,2,3-trihydroxypropyl)dihydropteridine triphosphate <=> 2 H+ + 3 phosphate + dihydroneopterin  (extracellular space)
   Genes: 100771587

212. Uroporphyrinogen decarboxylase (uroporphyrinogen I) (r0774)
   4 H+ + uroporphyrinogen i(8-) => 4 co2 + coproporphyrinogen i  (extracellular space)
   Genes: 100753284

213. RE1860 (RE1860C)
   h2o + 2',3'-cyclic ump(1-) <=> H+ + 3'-ump(2-)  (cytosol)

214. 2',3'-cyclic nucleotide 3' phosphodiesterase (RE1860E), EC 3.1.4.16
   h2o + 2',3'-cyclic ump <=> H+ + 3 ump c9h11n2o9p  (extracellular space)
   Genes: 100753220

215. deoxyuridine kinase (ATP:Deoxyuridine), mitochondrial (DURIK1m), EC 2.7.1.145, 2.7.1.21
   atp c10h12n5o13p3 + deoxyuridine => H+ + adp c10h12n5o10p2 + dump c9h11n2o8p  (mitochondrion)
   Genes: 100766785

216. 5'-nucleotidase (dUMP),mitochondrial (NTD1m), EC 3.1.3.5, 3.1.3.89
   h2o + dump c9h11n2o8p => phosphate + deoxyuridine  (mitochondrion)
   Genes: 100767091

217. uridylate kinase (dUMP), mitochondrial (URIDK2m), EC 2.7.4.13, 2.7.4.4, 2.7.4.9
   atp c10h12n5o13p3 + dump c9h11n2o8p <=> adp c10h12n5o10p2 + dudp c9h11n2o11p2  (mitochondrion)
   Genes: 100754791 or 100755252

218. nucleoside-diphosphate kinase (ATP:dUDP), mitochondrial (NDPK6m), EC 2.7.4.6
   atp c10h12n5o13p3 + dudp c9h11n2o11p2 <=> adp c10h12n5o10p2 + dutp c9h11n2o14p3  (mitochondrion)
   Genes: 100763307 or 100757593 or 100752009

219. dUTP diphosphatase (DUTPDPm), EC 3.6.1.-, 3.6.1.23, 3.6.1.9
   h2o + dutp c9h11n2o14p3 => H+ + diphosphate + dump c9h11n2o8p  (mitochondrion)
   Genes: 100761578 or 100768122

220. inosine diphosphate phosphatase (NDP10)
   h2o + idp c10h11n4o11p2 => H+ + phosphate + imp c10h11n4o8p  (cytosol)
   Genes: 100768978 or 100769259 or 100762593 or 100751454

221. nucleoside-diphosphate kinase (ATP:IDP) (NDPK9), EC 2.7.4.6
   atp c10h12n5o13p3 + idp c10h11n4o11p2 <=> adp c10h12n5o10p2 + itp c10h11n4o14p3  (cytosol)
   Genes: 100765627 or 100762945 or 100752009 or 100752880

222. Nucleoside triphosphate pyrophosphorylase (itp) (NTPP9), EC 3.6.1.-, 3.6.1.8, 3.6.1.9
   h2o + itp c10h11n4o14p3 => H+ + diphosphate + imp c10h11n4o8p  (cytosol)
   Genes: 100768122

223. inosine triphosphate phosphatase (r0181)
   h2o + itp c10h11n4o14p3 => H+ + phosphate + idp c10h11n4o11p2  (cytosol)
   Genes: 100762593 or 100772668 or 100755122 or 100768978

224. uridine kinase (ITP:Uridine) (URIK3), EC 2.7.1.48
   itp c10h11n4o14p3 + uridine => H+ + idp c10h11n4o11p2 + ump c9h11n2o9p  (cytosol)
   Genes: 100754740 or 100760992